Pathway: Metabolic pathways - Klebsiella terrigena (part 1 of 10)
KEGG pathway rtg01100
Organism: Klebsiella terrigena (Prokaryotes > Bacteria > Enterobacteria > Klebsiella)
Projected from a reference pathway through KEGG orthologs, so not all of it need apply to this organism.
Class: Pathway map

Fatty acid biosynthesis, elongation (module M00083, complete in this genome):
Step 1: Acetyl-[acyl-carrier protein] + Malonyl-[acyl-carrier protein] <=> Acetoacetyl-[acp]. Acetyl-[acyl-carrier protein] + Malonyl-[acyl-carrier protein] <=> Acetoacetyl-[acp] + CO2 + Acyl-carrier protein (R04355, EC 2.3.1.179, 2.3.1.41). Catalysed by 3-oxoacyl-[acyl-carrier-protein] synthase I: fabF_2 (NCTC13098_00342), fabB_1 (NCTC13098_01929); 3-oxoacyl-[acyl-carrier-protein] synthase II: fabF_1 (NCTC13098_00339), fabF_3 (NCTC13098_04452).
Step 2: Acetoacetyl-[acp] <=> (3R)-3-Hydroxybutanoyl-[acyl-carrier protein]. (3R)-3-Hydroxybutanoyl-[acyl-carrier protein] + NADP+ <=> Acetoacetyl-[acp] + NADPH + H+ (R04533, EC 1.1.1.100). Catalysed by 3-oxoacyl-[acyl-carrier protein] reductase: fabG_2 (NCTC13098_00340), fabG_7 (NCTC13098_03655), fabG_11 (NCTC13098_04454), fabG_14 (NCTC13098_04868), fabG_16 (NCTC13098_05975).
Step 3: (3R)-3-Hydroxybutanoyl-[acyl-carrier protein] <=> But-2-enoyl-[acyl-carrier protein]. (3R)-3-Hydroxybutanoyl-[acyl-carrier protein] <=> But-2-enoyl-[acyl-carrier protein] + H2O (R04428, EC 4.2.1.59). Catalysed by 3-hydroxyacyl-[acyl-carrier protein] dehydratase / trans-2-decenoyl-[acyl-carrier protein] isomerase: fabA (NCTC13098_04994); 3-hydroxyacyl-[acyl-carrier-protein] dehydratase: fabZ (NCTC13098_06069).
Step 4: But-2-enoyl-[acyl-carrier protein] <=> Butyryl-[acp]. Butyryl-[acp] + NAD+ <=> But-2-enoyl-[acyl-carrier protein] + NADH + H+ (R04429, EC 1.3.1.9). Catalysed by enoyl-[acyl-carrier protein] reductase I: fabI (NCTC13098_04125). Alternatively: Butyryl-[acp] + NADP+ <=> But-2-enoyl-[acyl-carrier protein] + NADPH + H+ (R04430, EC 1.3.1.10). Catalysed by enoyl-[acyl-carrier protein] reductase I: fabI.
Step 5: Butyryl-[acp] + Malonyl-[acyl-carrier protein] <=> 3-Oxohexanoyl-[acp]. Butyryl-[acp] + Malonyl-[acyl-carrier protein] <=> 3-Oxohexanoyl-[acp] + CO2 + Acyl-carrier protein (R04952, EC 2.3.1.179, 2.3.1.41). Catalysed by 3-oxoacyl-[acyl-carrier-protein] synthase I: fabF_2, fabB_1; 3-oxoacyl-[acyl-carrier-protein] synthase II: fabF_1, fabF_3.
Step 6: 3-Oxohexanoyl-[acp] <=> (3R)-3-Hydroxyhexanoyl-[acyl-carrier protein]. (3R)-3-Hydroxyhexanoyl-[acyl-carrier protein] + NADP+ <=> 3-Oxohexanoyl-[acp] + NADPH + H+ (R04953, EC 1.1.1.100). Catalysed by 3-oxoacyl-[acyl-carrier protein] reductase: fabG_2, fabG_7, fabG_11, fabG_14, fabG_16.
Step 7: (3R)-3-Hydroxyhexanoyl-[acyl-carrier protein] <=> trans-Hex-2-enoyl-[acp]. (3R)-3-Hydroxyhexanoyl-[acyl-carrier protein] <=> trans-Hex-2-enoyl-[acp] + H2O (R04954, EC 4.2.1.59). Catalysed by 3-hydroxyacyl-[acyl-carrier protein] dehydratase / trans-2-decenoyl-[acyl-carrier protein] isomerase: fabA; 3-hydroxyacyl-[acyl-carrier-protein] dehydratase: fabZ.
Step 8: trans-Hex-2-enoyl-[acp] <=> Hexanoyl-[acp]. Hexanoyl-[acp] + NAD+ <=> trans-Hex-2-enoyl-[acp] + NADH + H+ (R04955, EC 1.3.1.9). Catalysed by enoyl-[acyl-carrier protein] reductase I: fabI. Alternatively: Hexanoyl-[acp] + NADP+ <=> trans-Hex-2-enoyl-[acp] + NADPH + H+ (R04956, EC 1.3.1.10). Catalysed by enoyl-[acyl-carrier protein] reductase I: fabI.
Step 9: Hexanoyl-[acp] + Malonyl-[acyl-carrier protein] <=> 3-Oxooctanoyl-[acp]. Hexanoyl-[acp] + Malonyl-[acyl-carrier protein] <=> 3-Oxooctanoyl-[acp] + CO2 + Acyl-carrier protein (R04957, EC 2.3.1.179, 2.3.1.41). Catalysed by 3-oxoacyl-[acyl-carrier-protein] synthase I: fabF_2, fabB_1; 3-oxoacyl-[acyl-carrier-protein] synthase II: fabF_1, fabF_3.
Step 10: 3-Oxooctanoyl-[acp] <=> (3R)-3-Hydroxyoctanoyl-[acyl-carrier protein]. (3R)-3-Hydroxyoctanoyl-[acyl-carrier protein] + NADP+ <=> 3-Oxooctanoyl-[acp] + NADPH + H+ (R04536, EC 1.1.1.100). Catalysed by 3-oxoacyl-[acyl-carrier protein] reductase: fabG_2, fabG_7, fabG_11, fabG_14, fabG_16.
Step 11: (3R)-3-Hydroxyoctanoyl-[acyl-carrier protein] <=> trans-Oct-2-enoyl-[acp]. (3R)-3-Hydroxyoctanoyl-[acyl-carrier protein] <=> trans-Oct-2-enoyl-[acp] + H2O (R04537, EC 4.2.1.59). Catalysed by 3-hydroxyacyl-[acyl-carrier protein] dehydratase / trans-2-decenoyl-[acyl-carrier protein] isomerase: fabA; 3-hydroxyacyl-[acyl-carrier-protein] dehydratase: fabZ.
Step 12: trans-Oct-2-enoyl-[acp] <=> Octanoyl-[acp]. Octanoyl-[acp] + NAD+ <=> trans-Oct-2-enoyl-[acp] + NADH + H+ (R04958, EC 1.3.1.9). Catalysed by enoyl-[acyl-carrier protein] reductase I: fabI. Alternatively: Octanoyl-[acp] + NADP+ <=> trans-Oct-2-enoyl-[acp] + NADPH + H+ (R04959, EC 1.3.1.10). Catalysed by enoyl-[acyl-carrier protein] reductase I: fabI.
Step 13: Octanoyl-[acp] + Malonyl-[acyl-carrier protein] <=> 3-Oxodecanoyl-[acp]. Octanoyl-[acp] + Malonyl-[acyl-carrier protein] <=> 3-Oxodecanoyl-[acp] + CO2 + Acyl-carrier protein (R04960, EC 2.3.1.179, 2.3.1.41). Catalysed by 3-oxoacyl-[acyl-carrier-protein] synthase I: fabF_2, fabB_1; 3-oxoacyl-[acyl-carrier-protein] synthase II: fabF_1, fabF_3.
Step 14: 3-Oxodecanoyl-[acp] <=> (3R)-3-Hydroxydecanoyl-[acyl-carrier protein]. (3R)-3-Hydroxydecanoyl-[acyl-carrier protein] + NADP+ <=> 3-Oxodecanoyl-[acp] + NADPH (R04534, EC 1.1.1.100). Catalysed by 3-oxoacyl-[acyl-carrier protein] reductase: fabG_2, fabG_7, fabG_11, fabG_14, fabG_16.
Step 15: (3R)-3-Hydroxydecanoyl-[acyl-carrier protein] <=> trans-Dec-2-enoyl-[acp]. (3R)-3-Hydroxydecanoyl-[acyl-carrier protein] <=> trans-Dec-2-enoyl-[acp] + H2O (R04535, EC 4.2.1.59). Catalysed by 3-hydroxyacyl-[acyl-carrier protein] dehydratase / trans-2-decenoyl-[acyl-carrier protein] isomerase: fabA; 3-hydroxyacyl-[acyl-carrier-protein] dehydratase: fabZ.
Step 16: trans-Dec-2-enoyl-[acp] <=> Decanoyl-[acp]. Decanoyl-[acp] + NAD+ <=> trans-Dec-2-enoyl-[acp] + NADH + H+ (R04961, EC 1.3.1.9). Catalysed by enoyl-[acyl-carrier protein] reductase I: fabI. Alternatively: Decanoyl-[acp] + NADP+ <=> trans-Dec-2-enoyl-[acp] + NADPH + H+ (R04962, EC 1.3.1.10). Catalysed by enoyl-[acyl-carrier protein] reductase I: fabI.
Step 17: Decanoyl-[acp] + Malonyl-[acyl-carrier protein] <=> 3-Oxododecanoyl-[acp]. Decanoyl-[acp] + Malonyl-[acyl-carrier protein] <=> 3-Oxododecanoyl-[acp] + CO2 + Acyl-carrier protein (R04963, EC 2.3.1.179, 2.3.1.41). Catalysed by 3-oxoacyl-[acyl-carrier-protein] synthase I: fabF_2, fabB_1; 3-oxoacyl-[acyl-carrier-protein] synthase II: fabF_1, fabF_3.
Step 18: 3-Oxododecanoyl-[acp] <=> (3R)-3-Hydroxydodecanoyl-[acyl-carrier protein]. (3R)-3-Hydroxydodecanoyl-[acyl-carrier protein] + NADP+ <=> 3-Oxododecanoyl-[acp] + NADPH + H+ (R04964, EC 1.1.1.100). Catalysed by 3-oxoacyl-[acyl-carrier protein] reductase: fabG_2, fabG_7, fabG_11, fabG_14, fabG_16.
Step 19: (3R)-3-Hydroxydodecanoyl-[acyl-carrier protein] <=> trans-Dodec-2-enoyl-[acp]. (3R)-3-Hydroxydodecanoyl-[acyl-carrier protein] <=> trans-Dodec-2-enoyl-[acp] + H2O (R04965, EC 4.2.1.59). Catalysed by 3-hydroxyacyl-[acyl-carrier protein] dehydratase / trans-2-decenoyl-[acyl-carrier protein] isomerase: fabA; 3-hydroxyacyl-[acyl-carrier-protein] dehydratase: fabZ.
Step 20: trans-Dodec-2-enoyl-[acp] <=> Dodecanoyl-[acyl-carrier protein]. Dodecanoyl-[acyl-carrier protein] + NAD+ <=> trans-Dodec-2-enoyl-[acp] + NADH + H+ (R04724, EC 1.3.1.9). Catalysed by enoyl-[acyl-carrier protein] reductase I: fabI. Alternatively: Dodecanoyl-[acyl-carrier protein] + NADP+ <=> trans-Dodec-2-enoyl-[acp] + NADPH + H+ (R04725, EC 1.3.1.10). Catalysed by enoyl-[acyl-carrier protein] reductase I: fabI.
Step 21: Dodecanoyl-[acyl-carrier protein] + Malonyl-[acyl-carrier protein] <=> 3-Oxotetradecanoyl-[acp]. Dodecanoyl-[acyl-carrier protein] + Malonyl-[acyl-carrier protein] <=> 3-Oxotetradecanoyl-[acp] + CO2 + Acyl-carrier protein (R04726, EC 2.3.1.179, 2.3.1.41). Catalysed by 3-oxoacyl-[acyl-carrier-protein] synthase I: fabF_2, fabB_1; 3-oxoacyl-[acyl-carrier-protein] synthase II: fabF_1, fabF_3.
Step 22: 3-Oxotetradecanoyl-[acp] <=> (3R)-3-Hydroxytetradecanoyl-[acyl-carrier protein]. (3R)-3-Hydroxytetradecanoyl-[acyl-carrier protein] + NADP+ <=> 3-Oxotetradecanoyl-[acp] + NADPH + H+ (R04566, EC 1.1.1.100). Catalysed by 3-oxoacyl-[acyl-carrier protein] reductase: fabG_2, fabG_7, fabG_11, fabG_14, fabG_16.
Step 23: (3R)-3-Hydroxytetradecanoyl-[acyl-carrier protein] <=> trans-Tetradec-2-enoyl-[acp]. (3R)-3-Hydroxytetradecanoyl-[acyl-carrier protein] <=> trans-Tetradec-2-enoyl-[acp] + H2O (R04568, EC 4.2.1.59). Catalysed by 3-hydroxyacyl-[acyl-carrier protein] dehydratase / trans-2-decenoyl-[acyl-carrier protein] isomerase: fabA; 3-hydroxyacyl-[acyl-carrier-protein] dehydratase: fabZ.
Step 24: trans-Tetradec-2-enoyl-[acp] <=> Tetradecanoyl-[acp]. Tetradecanoyl-[acp] + NAD+ <=> trans-Tetradec-2-enoyl-[acp] + NADH + H+ (R04966, EC 1.3.1.9). Catalysed by enoyl-[acyl-carrier protein] reductase I: fabI. Alternatively: Tetradecanoyl-[acp] + NADP+ <=> trans-Tetradec-2-enoyl-[acp] + NADPH + H+ (R04967, EC 1.3.1.10). Catalysed by enoyl-[acyl-carrier protein] reductase I: fabI.
Step 25: Tetradecanoyl-[acp] + Malonyl-[acyl-carrier protein] <=> 3-Oxohexadecanoyl-[acp]. Tetradecanoyl-[acp] + Malonyl-[acyl-carrier protein] <=> 3-Oxohexadecanoyl-[acp] + CO2 + Acyl-carrier protein (R04968, EC 2.3.1.179, 2.3.1.41). Catalysed by 3-oxoacyl-[acyl-carrier-protein] synthase I: fabF_2, fabB_1; 3-oxoacyl-[acyl-carrier-protein] synthase II: fabF_1, fabF_3.
Step 26: 3-Oxohexadecanoyl-[acp] <=> (3R)-3-Hydroxypalmitoyl-[acyl-carrier protein]. (3R)-3-Hydroxypalmitoyl-[acyl-carrier protein] + NADP+ <=> 3-Oxohexadecanoyl-[acp] + NADPH + H+ (R04543, EC 1.1.1.100). Catalysed by 3-oxoacyl-[acyl-carrier protein] reductase: fabG_2, fabG_7, fabG_11, fabG_14, fabG_16.
Step 27: (3R)-3-Hydroxypalmitoyl-[acyl-carrier protein] <=> trans-Hexadec-2-enoyl-[acp]. (3R)-3-Hydroxypalmitoyl-[acyl-carrier protein] <=> trans-Hexadec-2-enoyl-[acp] + H2O (R04544, EC 4.2.1.59). Catalysed by 3-hydroxyacyl-[acyl-carrier protein] dehydratase / trans-2-decenoyl-[acyl-carrier protein] isomerase: fabA; 3-hydroxyacyl-[acyl-carrier-protein] dehydratase: fabZ.
Step 28: trans-Hexadec-2-enoyl-[acp] <=> Hexadecanoyl-[acp]. Hexadecanoyl-[acp] + NAD+ <=> trans-Hexadec-2-enoyl-[acp] + NADH + H+ (R04969, EC 1.3.1.9). Catalysed by enoyl-[acyl-carrier protein] reductase I: fabI. Alternatively: Hexadecanoyl-[acp] + NADP+ <=> trans-Hexadec-2-enoyl-[acp] + NADPH + H+ (R04970, EC 1.3.1.10). Catalysed by enoyl-[acyl-carrier protein] reductase I: fabI.

beta-Oxidation (module M00087, complete in this genome):
Step 1: Palmitoyl-CoA <=> trans-Hexadec-2-enoyl-CoA. Palmitoyl-CoA + FAD <=> trans-Hexadec-2-enoyl-CoA + FADH2 (R01279, EC 1.3.99.-). Catalysed by acyl-CoA dehydrogenase: NCTC13098_06008.
Step 2: trans-Hexadec-2-enoyl-CoA <=> (S)-3-Hydroxyhexadecanoyl-CoA. (S)-3-Hydroxyhexadecanoyl-CoA <=> trans-Hexadec-2-enoyl-CoA + H2O (R04738, EC 4.2.1.17). Catalysed by enoyl-CoA hydratase: echA8 (NCTC13098_04019); 3-hydroxyacyl-CoA dehydrogenase / enoyl-CoA hydratase / 3-hydroxybutyryl-CoA epimerase: fadJ (NCTC13098_01915); 3-hydroxyacyl-CoA dehydrogenase / enoyl-CoA hydratase / 3-hydroxybutyryl-CoA epimerase / enoyl-CoA isomerase: fadB (NCTC13098_06973).
Step 3: (S)-3-Hydroxyhexadecanoyl-CoA <=> 3-Oxopalmitoyl-CoA. (S)-3-Hydroxyhexadecanoyl-CoA + NAD+ <=> 3-Oxopalmitoyl-CoA + NADH + H+ (R04737, EC 1.1.1.35). Catalysed by 3-hydroxyacyl-CoA dehydrogenase / enoyl-CoA hydratase / 3-hydroxybutyryl-CoA epimerase: fadJ; 3-hydroxyacyl-CoA dehydrogenase / enoyl-CoA hydratase / 3-hydroxybutyryl-CoA epimerase / enoyl-CoA isomerase: fadB.
Step 4: 3-Oxopalmitoyl-CoA <=> Tetradecanoyl-CoA + Acetyl-CoA. Tetradecanoyl-CoA + Acetyl-CoA <=> CoA + 3-Oxopalmitoyl-CoA (R03991, EC 2.3.1.16). Catalysed by acetyl-CoA acyltransferase: fadI_2 (NCTC13098_01914), fadA (NCTC13098_06974).
Step 5: Tetradecanoyl-CoA <=> trans-Tetradec-2-enoyl-CoA. Tetradecanoyl-CoA + FAD <=> trans-Tetradec-2-enoyl-CoA + FADH2 (R03990, EC 1.3.99.-). Catalysed by acyl-CoA dehydrogenase: NCTC13098_06008.
Step 6: trans-Tetradec-2-enoyl-CoA <=> (S)-3-Hydroxytetradecanoyl-CoA. (S)-3-Hydroxytetradecanoyl-CoA <=> trans-Tetradec-2-enoyl-CoA + H2O (R04740, EC 4.2.1.17). Catalysed by enoyl-CoA hydratase: echA8; 3-hydroxyacyl-CoA dehydrogenase / enoyl-CoA hydratase / 3-hydroxybutyryl-CoA epimerase: fadJ; 3-hydroxyacyl-CoA dehydrogenase / enoyl-CoA hydratase / 3-hydroxybutyryl-CoA epimerase / enoyl-CoA isomerase: fadB.
Step 7: (S)-3-Hydroxytetradecanoyl-CoA <=> 3-Oxotetradecanoyl-CoA. (S)-3-Hydroxytetradecanoyl-CoA + NAD+ <=> 3-Oxotetradecanoyl-CoA + NADH (R04739, EC 1.1.1.35). Catalysed by 3-hydroxyacyl-CoA dehydrogenase / enoyl-CoA hydratase / 3-hydroxybutyryl-CoA epimerase: fadJ; 3-hydroxyacyl-CoA dehydrogenase / enoyl-CoA hydratase / 3-hydroxybutyryl-CoA epimerase / enoyl-CoA isomerase: fadB.
Step 8: 3-Oxotetradecanoyl-CoA <=> Lauroyl-CoA + Acetyl-CoA. Lauroyl-CoA + Acetyl-CoA <=> CoA + 3-Oxotetradecanoyl-CoA (R03858, EC 2.3.1.16). Catalysed by acetyl-CoA acyltransferase: fadI_2, fadA.
Step 9: Lauroyl-CoA <=> 2-trans-Dodecenoyl-CoA. Lauroyl-CoA + FAD <=> 2-trans-Dodecenoyl-CoA + FADH2 (R03857, EC 1.3.99.-). Catalysed by acyl-CoA dehydrogenase: NCTC13098_06008.
Step 10: 2-trans-Dodecenoyl-CoA <=> (S)-3-Hydroxydodecanoyl-CoA. (S)-3-Hydroxydodecanoyl-CoA <=> 2-trans-Dodecenoyl-CoA + H2O (R04170, EC 4.2.1.17). Catalysed by enoyl-CoA hydratase: echA8; 3-hydroxyacyl-CoA dehydrogenase / enoyl-CoA hydratase / 3-hydroxybutyryl-CoA epimerase: fadJ; 3-hydroxyacyl-CoA dehydrogenase / enoyl-CoA hydratase / 3-hydroxybutyryl-CoA epimerase / enoyl-CoA isomerase: fadB.
Step 11: (S)-3-Hydroxydodecanoyl-CoA <=> 3-Oxododecanoyl-CoA. (S)-3-Hydroxydodecanoyl-CoA + NAD+ <=> 3-Oxododecanoyl-CoA + NADH + H+ (R04741, EC 1.1.1.35). Catalysed by 3-hydroxyacyl-CoA dehydrogenase / enoyl-CoA hydratase / 3-hydroxybutyryl-CoA epimerase: fadJ; 3-hydroxyacyl-CoA dehydrogenase / enoyl-CoA hydratase / 3-hydroxybutyryl-CoA epimerase / enoyl-CoA isomerase: fadB.
Step 12: 3-Oxododecanoyl-CoA <=> Decanoyl-CoA + Acetyl-CoA. Decanoyl-CoA + Acetyl-CoA <=> CoA + 3-Oxododecanoyl-CoA (R04742, EC 2.3.1.16). Catalysed by acetyl-CoA acyltransferase: fadI_2, fadA.
Step 13: Decanoyl-CoA <=> trans-Dec-2-enoyl-CoA. Decanoyl-CoA + FAD <=> trans-Dec-2-enoyl-CoA + FADH2 (R04754, EC 1.3.99.-). Catalysed by acyl-CoA dehydrogenase: NCTC13098_06008.
Step 14: trans-Dec-2-enoyl-CoA <=> (S)-Hydroxydecanoyl-CoA. (S)-Hydroxydecanoyl-CoA <=> trans-Dec-2-enoyl-CoA + H2O (R04744, EC 4.2.1.17). Catalysed by enoyl-CoA hydratase: echA8; 3-hydroxyacyl-CoA dehydrogenase / enoyl-CoA hydratase / 3-hydroxybutyryl-CoA epimerase: fadJ; 3-hydroxyacyl-CoA dehydrogenase / enoyl-CoA hydratase / 3-hydroxybutyryl-CoA epimerase / enoyl-CoA isomerase: fadB.
Step 15: (S)-Hydroxydecanoyl-CoA <=> 3-Oxodecanoyl-CoA. Reaction R04743. No gene is listed for this step.
Step 16: 3-Oxodecanoyl-CoA <=> Octanoyl-CoA + Acetyl-CoA. Octanoyl-CoA + Acetyl-CoA <=> CoA + 3-Oxodecanoyl-CoA (R03778, EC 2.3.1.16). Catalysed by acetyl-CoA acyltransferase: fadI_2, fadA.
Step 17: Octanoyl-CoA <=> trans-Oct-2-enoyl-CoA. Octanoyl-CoA + FAD <=> trans-Oct-2-enoyl-CoA + FADH2 (R03777, EC 1.3.99.-). Catalysed by acyl-CoA dehydrogenase: NCTC13098_06008.
Step 18: trans-Oct-2-enoyl-CoA <=> (S)-3-Hydroxyoctanoyl-CoA. (S)-3-Hydroxyoctanoyl-CoA <=> trans-Oct-2-enoyl-CoA + H2O (R04746, EC 4.2.1.17). Catalysed by enoyl-CoA hydratase: echA8; 3-hydroxyacyl-CoA dehydrogenase / enoyl-CoA hydratase / 3-hydroxybutyryl-CoA epimerase: fadJ; 3-hydroxyacyl-CoA dehydrogenase / enoyl-CoA hydratase / 3-hydroxybutyryl-CoA epimerase / enoyl-CoA isomerase: fadB.
Step 19: (S)-3-Hydroxyoctanoyl-CoA <=> 3-Oxooctanoyl-CoA. (S)-3-Hydroxyoctanoyl-CoA + NAD+ <=> 3-Oxooctanoyl-CoA + NADH + H+ (R04745, EC 1.1.1.35). Catalysed by 3-hydroxyacyl-CoA dehydrogenase / enoyl-CoA hydratase / 3-hydroxybutyryl-CoA epimerase: fadJ; 3-hydroxyacyl-CoA dehydrogenase / enoyl-CoA hydratase / 3-hydroxybutyryl-CoA epimerase / enoyl-CoA isomerase: fadB.
Step 20: 3-Oxooctanoyl-CoA <=> Hexanoyl-CoA + Acetyl-CoA. Hexanoyl-CoA + Acetyl-CoA <=> CoA + 3-Oxooctanoyl-CoA (R04747, EC 2.3.1.16). Catalysed by acetyl-CoA acyltransferase: fadI_2, fadA.
Step 21: Hexanoyl-CoA <=> trans-Hex-2-enoyl-CoA. Hexanoyl-CoA + FAD <=> trans-Hex-2-enoyl-CoA + FADH2 (R04751, EC 1.3.99.-). Catalysed by acyl-CoA dehydrogenase: NCTC13098_06008.
Step 22: trans-Hex-2-enoyl-CoA <=> (S)-Hydroxyhexanoyl-CoA. (S)-Hydroxyhexanoyl-CoA <=> trans-Hex-2-enoyl-CoA + H2O (R04749, EC 4.2.1.17). Catalysed by enoyl-CoA hydratase: echA8; 3-hydroxyacyl-CoA dehydrogenase / enoyl-CoA hydratase / 3-hydroxybutyryl-CoA epimerase: fadJ; 3-hydroxyacyl-CoA dehydrogenase / enoyl-CoA hydratase / 3-hydroxybutyryl-CoA epimerase / enoyl-CoA isomerase: fadB.
Step 23: (S)-Hydroxyhexanoyl-CoA <=> 3-Oxohexanoyl-CoA. (S)-Hydroxyhexanoyl-CoA + NAD+ <=> 3-Oxohexanoyl-CoA + NADH + H+ (R04748, EC 1.1.1.35). Catalysed by 3-hydroxyacyl-CoA dehydrogenase / enoyl-CoA hydratase / 3-hydroxybutyryl-CoA epimerase: fadJ; 3-hydroxyacyl-CoA dehydrogenase / enoyl-CoA hydratase / 3-hydroxybutyryl-CoA epimerase / enoyl-CoA isomerase: fadB.
Step 24: 3-Oxohexanoyl-CoA <=> Butanoyl-CoA + Acetyl-CoA. Acetyl-CoA + Butanoyl-CoA <=> CoA + 3-Oxohexanoyl-CoA (R01177, EC 2.3.1.16, 2.3.1.9). Catalysed by acetyl-CoA C-acetyltransferase: thlA_2 (NCTC13098_01248); acetyl-CoA acyltransferase: fadI_2, fadA.
Step 25: Butanoyl-CoA <=> Crotonoyl-CoA. Butanoyl-CoA + FAD <=> FADH2 + Crotonoyl-CoA (R01175, EC 1.3.99.-). Catalysed by acyl-CoA dehydrogenase: NCTC13098_06008.
Step 26: Crotonoyl-CoA <=> (S)-3-Hydroxybutanoyl-CoA. (S)-3-Hydroxybutanoyl-CoA <=> Crotonoyl-CoA + H2O (R03026, EC 4.2.1.17). Catalysed by enoyl-CoA hydratase: echA8; 3-hydroxyacyl-CoA dehydrogenase / enoyl-CoA hydratase / 3-hydroxybutyryl-CoA epimerase: fadJ; 3-hydroxyacyl-CoA dehydrogenase / enoyl-CoA hydratase / 3-hydroxybutyryl-CoA epimerase / enoyl-CoA isomerase: fadB.
Step 27: (S)-3-Hydroxybutanoyl-CoA <=> Acetoacetyl-CoA. (S)-3-Hydroxybutanoyl-CoA + NAD+ <=> Acetoacetyl-CoA + NADH + H+ (R01975, EC 1.1.1.35). Catalysed by 3-hydroxyacyl-CoA dehydrogenase / enoyl-CoA hydratase / 3-hydroxybutyryl-CoA epimerase: fadJ; 3-hydroxyacyl-CoA dehydrogenase / enoyl-CoA hydratase / 3-hydroxybutyryl-CoA epimerase / enoyl-CoA isomerase: fadB.
Step 28: Acetoacetyl-CoA <=> Acetyl-CoA. 2 Acetyl-CoA <=> CoA + Acetoacetyl-CoA (R00238, EC 2.3.1.16, 2.3.1.9). Catalysed by acetyl-CoA C-acetyltransferase: thlA_2; acetyl-CoA acyltransferase: fadI_2, fadA.

Tetrahydrofolate biosynthesis, GTP => THF (module M00126, complete in this genome):
Step 1: GTP <=> Formamidopyrimidine nucleoside triphosphate. GTP + H2O <=> Formamidopyrimidine nucleoside triphosphate (R00428, EC 3.5.4.16). Catalysed by GTP cyclohydrolase IA: folE (NCTC13098_02120); GTP cyclohydrolase IB: folE2 (NCTC13098_02553).
Step 2: Formamidopyrimidine nucleoside triphosphate <=> 2,5-Diaminopyrimidine nucleoside triphosphate. Formamidopyrimidine nucleoside triphosphate + H2O <=> 2,5-Diaminopyrimidine nucleoside triphosphate + Formate (R05046, EC 3.5.4.16). Catalysed by GTP cyclohydrolase IA: folE; GTP cyclohydrolase IB: folE2.
Step 3: 2,5-Diaminopyrimidine nucleoside triphosphate <=> 2,5-Diamino-6-(5'-triphosphoryl-3',4'-trihydroxy-2'-oxopentyl)-amino-4-oxopyrimidine (R05048, EC 3.5.4.16). Catalysed by GTP cyclohydrolase IA: folE; GTP cyclohydrolase IB: folE2.
Step 4: 2,5-Diamino-6-(5'-triphosphoryl-3',4'-trihydroxy-2'-oxopentyl)-amino-4-oxopyrimidine <=> 7,8-Dihydroneopterin 3'-triphosphate. 7,8-Dihydroneopterin 3'-triphosphate + H2O <=> 2,5-Diamino-6-(5'-triphosphoryl-3',4'-trihydroxy-2'-oxopentyl)-amino-4-oxopyrimidine (R04639, EC 3.5.4.16). Catalysed by GTP cyclohydrolase IA: folE; GTP cyclohydrolase IB: folE2.
Step 5: 7,8-Dihydroneopterin 3'-triphosphate <=> Dihydroneopterin phosphate. 7,8-Dihydroneopterin 3'-triphosphate + H2O <=> Dihydroneopterin phosphate + Diphosphate (R04638, EC 3.6.1.67). Catalysed by dihydroneopterin triphosphate diphosphatase: nudB (NCTC13098_02705).
Step 6: Dihydroneopterin phosphate <=> 7,8-Dihydroneopterin. Reaction R04621. No gene is listed for this step.
  Alternative to steps 5-6: 7,8-Dihydroneopterin 3'-triphosphate <=> 7,8-Dihydroneopterin. 7,8-Dihydroneopterin 3'-triphosphate + 3 H2O <=> 7,8-Dihydroneopterin + 3 Orthophosphate (R04620, EC 3.1.3.1). Catalysed by alkaline phosphatase: phoA (NCTC13098_05871).
Step 7: 7,8-Dihydroneopterin <=> 6-(Hydroxymethyl)-7,8-dihydropterin. 7,8-Dihydroneopterin <=> Glycolaldehyde + 6-(Hydroxymethyl)-7,8-dihydropterin (R03504, EC 4.1.2.25). Catalysed by 7,8-dihydroneopterin aldolase/epimerase/oxygenase: folB (NCTC13098_00877).
Step 8: 6-(Hydroxymethyl)-7,8-dihydropterin <=> 6-Hydroxymethyl-7,8-dihydropterin diphosphate. ATP + 6-(Hydroxymethyl)-7,8-dihydropterin <=> AMP + 6-Hydroxymethyl-7,8-dihydropterin diphosphate (R03503, EC 2.7.6.3). Catalysed by 2-amino-4-hydroxy-6-hydroxymethyldihydropteridine diphosphokinase: folK (NCTC13098_06133).
Step 9: From the product of step 7: 6-(Hydroxymethyl)-7,8-dihydropterin <=> Dihydropteroate. 6-(Hydroxymethyl)-7,8-dihydropterin + 4-Aminobenzoate <=> Dihydropteroate + H2O (R03066, EC 2.5.1.15). Catalysed by dihydropteroate synthase: folP_1 (NCTC13098_00698).
Step 10: From the product of step 8: 6-Hydroxymethyl-7,8-dihydropterin diphosphate <=> Dihydropteroate. 6-Hydroxymethyl-7,8-dihydropterin diphosphate + 4-Aminobenzoate <=> Diphosphate + Dihydropteroate (R03067, EC 2.5.1.15). Catalysed by dihydropteroate synthase: folP_1.
Step 11: Dihydropteroate <=> Dihydrofolate. ATP + Dihydropteroate + L-Glutamate <=> ADP + Orthophosphate + Dihydrofolate (R02237, EC 6.3.2.12, 6.3.2.17). Catalysed by dihydrofolate synthase / folylpolyglutamate synthase: folC_2 (NCTC13098_01939).
Step 12: Dihydrofolate <=> Tetrahydrofolate. Tetrahydrofolate + NAD+ <=> Dihydrofolate + NADH + H+ (R00936, EC 1.5.1.3). Catalysed by dihydrofolate reductase: folA (NCTC13098_06264); dihydromonapterin reductase / dihydrofolate reductase: folM (NCTC13098_03368). Alternatively: Tetrahydrofolate + NADP+ <=> Dihydrofolate + NADPH + H+ (R00939, EC 1.5.1.3). Catalysed by dihydrofolate reductase: folA; dihydromonapterin reductase / dihydrofolate reductase: folM.

Citrate cycle (TCA cycle, Krebs cycle) (module M00009, complete in this genome):
Step 1: Acetyl-CoA + Oxaloacetate <=> Citrate. Citrate + CoA <=> Acetyl-CoA + H2O + Oxaloacetate (R00351, EC 2.3.3.1). Catalysed by citrate synthase: gltA_1 (NCTC13098_03703), gltA_2 (NCTC13098_05293).
Step 2: Citrate <=> Isocitrate. Citrate <=> cis-Aconitate + H2O (R01325, EC 4.2.1.3). Catalysed by aconitate hydratase 2 / 2-methylisocitrate dehydratase: acnB (NCTC13098_06162); aconitate hydratase A / 2-methylisocitrate dehydratase: acnA (NCTC13098_04139). Then: Isocitrate <=> cis-Aconitate + H2O (R01900, EC 4.2.1.3). Catalysed by aconitate hydratase 2 / 2-methylisocitrate dehydratase: acnB; aconitate hydratase A / 2-methylisocitrate dehydratase: acnA. Alternatively: Citrate <=> Isocitrate (R01324, EC 4.2.1.3). Catalysed by aconitate hydratase 2 / 2-methylisocitrate dehydratase: acnB; aconitate hydratase A / 2-methylisocitrate dehydratase: acnA.
Step 3: Isocitrate <=> 2-Oxoglutarate. Isocitrate + NADP+ <=> Oxalosuccinate + NADPH + H+ (R01899, EC 1.1.1.42). Catalysed by isocitrate dehydrogenase: icd (NCTC13098_04383). Then: Oxalosuccinate <=> 2-Oxoglutarate + CO2 (R00268, EC 1.1.1.42). Catalysed by isocitrate dehydrogenase: icd. Alternatively: Isocitrate + NADP+ <=> 2-Oxoglutarate + CO2 + NADPH + H+ (R00267, EC 1.1.1.42). Catalysed by isocitrate dehydrogenase: icd.
Step 4: 2-Oxoglutarate + Enzyme N6-(lipoyl)lysine => [Dihydrolipoyllysine-residue succinyltransferase] S-succinyldihydrolipoyllysine. 2-Oxoglutarate + Thiamin diphosphate <=> 3-Carboxy-1-hydroxypropyl-ThPP + CO2 (R00621, EC 1.2.4.2). Catalysed by 2-oxoglutarate dehydrogenase E1 component: sucA_1 (NCTC13098_05285). Then: 3-Carboxy-1-hydroxypropyl-ThPP + Enzyme N6-(lipoyl)lysine <=> [Dihydrolipoyllysine-residue succinyltransferase] S-succinyldihydrolipoyllysine + Thiamin diphosphate (R03316, EC 1.2.4.2). Catalysed by 2-oxoglutarate dehydrogenase E1 component: sucA_1. Alternatively: 2-Oxoglutarate + Enzyme N6-(lipoyl)lysine <=> [Dihydrolipoyllysine-residue succinyltransferase] S-succinyldihydrolipoyllysine + CO2 (R01700, EC 1.2.4.2). Catalysed by 2-oxoglutarate dehydrogenase E1 component: sucA_1.
Step 5: [Dihydrolipoyllysine-residue succinyltransferase] S-succinyldihydrolipoyllysine => Succinyl-CoA + Enzyme N6-(dihydrolipoyl)lysine. Succinyl-CoA + Enzyme N6-(dihydrolipoyl)lysine <=> CoA + [Dihydrolipoyllysine-residue succinyltransferase] S-succinyldihydrolipoyllysine (R02570, EC 2.3.1.61). Catalysed by 2-oxoglutarate dehydrogenase E2 component (dihydrolipoamide succinyltransferase): sucB (NCTC13098_05284).
Step 6: Enzyme N6-(dihydrolipoyl)lysine <=> Enzyme N6-(lipoyl)lysine. Enzyme N6-(dihydrolipoyl)lysine + NAD+ <=> Enzyme N6-(lipoyl)lysine + NADH + H+ (R07618, EC 1.8.1.4). Catalysed by dihydrolipoyl dehydrogenase: lpdA (NCTC13098_06164).
Step 7: Succinyl-CoA <=> Succinate. ATP + Succinate + CoA <=> ADP + Orthophosphate + Succinyl-CoA (R00405, EC 6.2.1.5). Catalysed by succinyl-CoA synthetase alpha subunit: sucD_2 (NCTC13098_05282); succinyl-CoA synthetase beta subunit: sucC (NCTC13098_05283).
Step 8: Succinate <=> Fumarate. Quinone + Succinate <=> Hydroquinone + Fumarate (R02164, EC 1.3.5.1). Catalysed by succinate dehydrogenase flavoprotein subunit: sdhA (NCTC13098_05290); succinate dehydrogenase cytochrome b subunit: sdhC (NCTC13098_05292); succinate dehydrogenase membrane anchor subunit: sdhD (NCTC13098_05291); succinate dehydrogenase flavoprotein subunit: frdA (NCTC13098_06729); succinate dehydrogenase iron-sulfur subunit: frdB (NCTC13098_06730); succinate dehydrogenase subunit C: frdC (NCTC13098_06731); succinate dehydrogenase subunit D: frdD (NCTC13098_06732).
Step 9: Fumarate <=> (S)-Malate. (S)-Malate <=> Fumarate + H2O (R01082, EC 4.2.1.2). Catalysed by fumarate hydratase D: NCTC13098_03099; fumarate hydratase, class I: fumA (NCTC13098_03361), fumB (NCTC13098_03391); fumarate hydratase, class II: fumC_1 (NCTC13098_03362).
Step 10: (S)-Malate <=> Oxaloacetate. (S)-Malate + NAD+ <=> Oxaloacetate + NADH + H+ (R00342, EC 1.1.1.37). Catalysed by malate dehydrogenase: mdh (NCTC13098_00627). Alternatively: (S)-Malate + Quinone <=> Oxaloacetate + Hydroquinone (R00361, EC 1.1.5.4). Catalysed by malate dehydrogenase (quinone): mqo_2 (NCTC13098_02066), mqo_3 (NCTC13098_03403).

Pentose phosphate pathway (Pentose phosphate cycle) (module M00004, complete in this genome):
Step 1: beta-D-Glucose 6-phosphate <=> D-Glucono-1,5-lactone 6-phosphate. beta-D-Glucose 6-phosphate + NADP+ <=> D-Glucono-1,5-lactone 6-phosphate + NADPH + H+ (R02736, EC 1.1.1.363, 1.1.1.49). Catalysed by glucose-6-phosphate 1-dehydrogenase: zwf (NCTC13098_02731). Alternatively: beta-D-Glucose 6-phosphate + NAD+ <=> D-Glucono-1,5-lactone 6-phosphate + NADH + H+ (R10907, EC 1.1.1.363). Catalysed by glucose-6-phosphate 1-dehydrogenase: zwf.
Step 2: D-Glucono-1,5-lactone 6-phosphate <=> 6-Phospho-D-gluconate. D-Glucono-1,5-lactone 6-phosphate + H2O <=> 6-Phospho-D-gluconate (R02035, EC 3.1.1.31). Catalysed by 6-phosphogluconolactonase: pgl (NCTC13098_05248), NCTC13098_06646.
Step 3: 6-Phospho-D-gluconate <=> D-Ribulose 5-phosphate. 6-Phospho-D-gluconate + NADP+ <=> D-Ribulose 5-phosphate + CO2 + NADPH + H+ (R01528, EC 1.1.1.44). Catalysed by 6-phosphogluconate dehydrogenase: gnd (NCTC13098_02337). Alternatively: 6-Phospho-D-gluconate + NAD+ <=> D-Ribulose 5-phosphate + CO2 + NADH + H+ (R10221, EC 1.1.1.343). Catalysed by 6-phosphogluconate dehydrogenase: gnd.
Step 4: D-Ribulose 5-phosphate <=> D-Xylulose 5-phosphate (R01529, EC 5.1.3.1). Catalysed by ribulose-phosphate 3-epimerase: rpe (NCTC13098_00459).
Step 5: From the product of step 3: D-Ribulose 5-phosphate <=> D-Ribose 5-phosphate. D-Ribose 5-phosphate <=> D-Ribulose 5-phosphate (R01056, EC 5.3.1.6). Catalysed by ribose 5-phosphate isomerase A: rpiA (NCTC13098_01046); ribose 5-phosphate isomerase B: rpiB (NCTC13098_01633).
Step 6: D-Ribose 5-phosphate + D-Xylulose 5-phosphate <=> Sedoheptulose 7-phosphate + D-Glyceraldehyde 3-phosphate. Sedoheptulose 7-phosphate + D-Glyceraldehyde 3-phosphate <=> D-Ribose 5-phosphate + D-Xylulose 5-phosphate (R01641, EC 2.2.1.1). Catalysed by transketolase: tktA_1 (NCTC13098_01037), tktA_2 (NCTC13098_01038), tktA_3 (NCTC13098_01635), tktB_1 (NCTC13098_01830), tktA_4 (NCTC13098_01970), dxs_1 (NCTC13098_01971), tktA_5 (NCTC13098_03169), tktB_2 (NCTC13098_05052), dxs_2 (NCTC13098_05054), dxs_3 (NCTC13098_05449), tkt (NCTC13098_05450).
Step 7: Sedoheptulose 7-phosphate + D-Glyceraldehyde 3-phosphate <=> D-Erythrose 4-phosphate + D-Fructose 6-phosphate (R08575, EC 2.2.1.2). Catalysed by transaldolase: talA_1 (NCTC13098_01634), talA_2 (NCTC13098_03160), talB_2 (NCTC13098_06315).
Step 8: D-Erythrose 4-phosphate + D-Xylulose 5-phosphate <=> D-Fructose 6-phosphate + D-Glyceraldehyde 3-phosphate. D-Fructose 6-phosphate + D-Glyceraldehyde 3-phosphate <=> D-Erythrose 4-phosphate + D-Xylulose 5-phosphate (R01067, EC 2.2.1.1). Catalysed by transketolase: tktA_1, tktA_2, tktA_3, tktB_1, tktA_4, dxs_1, tktA_5, tktB_2, dxs_2, dxs_3, tkt.
Step 9: D-Fructose 6-phosphate <=> alpha-D-Glucose 6-phosphate. alpha-D-Glucose 6-phosphate <=> D-Fructose 6-phosphate (R13199, EC 5.3.1.9). Catalysed by glucose-6-phosphate isomerase: pgi (NCTC13098_06879); glucose-6-phosphate isomerase, archaeal: NCTC13098_06292, NCTC13098_06293.
Step 10: alpha-D-Glucose 6-phosphate <=> beta-D-Glucose 6-phosphate (R02739, EC 5.1.3.15, 5.3.1.9). Catalysed by glucose-6-phosphate 1-epimerase: yeaD (NCTC13098_04236); glucose-6-phosphate isomerase: pgi; glucose-6-phosphate isomerase, archaeal: NCTC13098_06292, NCTC13098_06293.

Valine/isoleucine biosynthesis, pyruvate => valine / 2-oxobutanoate => isoleucine (module M00019, complete in this genome):
Step 1: Pyruvate <=> (S)-2-Acetolactate. (S)-2-Acetolactate + CO2 <=> 2 Pyruvate (R00226, EC 2.2.1.6). Catalysed by acetolactate synthase I/II/III large subunit: ilvB_1 (NCTC13098_00035), ilvB_2 (NCTC13098_01035), budB_2 (NCTC13098_03198), ilvI_1 (NCTC13098_06217), ilvG (NCTC13098_07061); acetolactate synthase I/III small subunit: ilvN (NCTC13098_00036), ilvH (NCTC13098_06216); acetolactate synthase II small subunit: ilvM (NCTC13098_07060).
Step 2: (S)-2-Acetolactate <=> 3-Hydroxy-3-methyl-2-oxobutanoic acid (R05071, EC 1.1.1.86). Catalysed by ketol-acid reductoisomerase: ilvC (NCTC13098_07055).
Step 3: 3-Hydroxy-3-methyl-2-oxobutanoic acid => (R)-2,3-Dihydroxy-3-methylbutanoate. (R)-2,3-Dihydroxy-3-methylbutanoate + NADP+ <=> 3-Hydroxy-3-methyl-2-oxobutanoic acid + NADPH + H+ (R04440, EC 1.1.1.86). Catalysed by ketol-acid reductoisomerase: ilvC.
  Alternative to steps 2-3: (S)-2-Acetolactate => (R)-2,3-Dihydroxy-3-methylbutanoate. (R)-2,3-Dihydroxy-3-methylbutanoate + NADP+ <=> (S)-2-Acetolactate + NADPH + H+ (R04439, EC 1.1.1.86). Catalysed by ketol-acid reductoisomerase: ilvC.
Step 4: (R)-2,3-Dihydroxy-3-methylbutanoate <=> 3-Methyl-2-oxobutanoic acid. (R)-2,3-Dihydroxy-3-methylbutanoate <=> 3-Methyl-2-oxobutanoic acid + H2O (R04441, EC 4.2.1.9). Catalysed by dihydroxy-acid dehydratase: ilvD (NCTC13098_07058).
Step 5: 3-Methyl-2-oxobutanoic acid <=> L-Valine. L-Valine + 2-Oxoglutarate <=> 3-Methyl-2-oxobutanoic acid + L-Glutamate (R01214, EC 2.6.1.42). Catalysed by branched-chain amino acid aminotransferase: ilvE (NCTC13098_07059).
